One subsystem of Path2Models BMID000000142579, a genome-scale metabolic model of Taylorella asinigenitalis 14/45: 4 reactions and 3 genes.
The model assigns no subsystems; reactions are grouped by the KEGG pathway of their KEGG reaction, so a group may be only a fragment of its pathway. Arrows are two-way because the pipeline did not curate directions.

reaction | equation | compartment | EC | gene rule | PMID
Hydrogen selenide:NADP+ oxidoreductase | 2 H(+) + 3 H2O + 3 NADP(+) + hydrogen selenide <-> 5 H(+) + selenous acid + 3 NADPH | intracellular | 1.8.1.2, 1.8.1.9 | KUM_0355 | -
Selenomethionine:tRNAMet ligase (AMP-forming) | diphosphate(3-) + AMP + Sem-tRNA(Met) <-> L-selenomethionine + ATP + tRNA(Met) | intracellular | 6.1.1.10 | KUM_1297 | -
5-methyltetrahydropteroyltri-L-glutamate:L-selenohomocysteine Se-methyltransferase | 5 H(+) + L-selenomethionine + tetrahydropteroyltri-L-glutamate(4-) <-> 5 H(+) + selenohomocysteine + 5-methyltetrahydropteroyltri-L-glutamate(4-) | intracellular | 2.1.1.13, 2.1.1.14 | KUM_1290 | -
methaneselenol:NADP+ oxidoreductase | 2 H2O + 2 NADP(+) + methylselenol <-> 2 H(+) + Methylselenic acid + 2 NADPH | intracellular | 1.8.1.9 | KUM_0355 | -

Subsystem: Selenocompound metabolism